A KEGG organism pathway
Organism: Providencia huaxiensis (Prokaryotes > Bacteria > Enterobacteria > Providencia)
Projected from a reference pathway through KEGG orthologs, so not all of it need apply to this organism.

Reaction sequence 1
1) Pyruvate => (S)-2-Acetolactate. (S)-2-Acetolactate + CO2 <=> 2 Pyruvate (R00226, EC 2.2.1.6). Catalysed by acetolactate synthase I/II/III large subunit: ilvB (CYG50_13335), CYG50_17575, ilvI (CYG50_22525); acetolactate synthase I/III small subunit: ilvN (CYG50_13330), ilvN (CYG50_22530); acetolactate synthase II small subunit: ilvM (CYG50_17580).
2) (S)-2-Acetolactate <=> 3-Hydroxy-3-methyl-2-oxobutanoic acid (R05071, EC 1.1.1.86). Catalysed by ketol-acid reductoisomerase: ilvC (CYG50_17605).
3) 3-Hydroxy-3-methyl-2-oxobutanoic acid => (R)-2,3-Dihydroxy-3-methylbutanoate. (R)-2,3-Dihydroxy-3-methylbutanoate + NADP+ <=> 3-Hydroxy-3-methyl-2-oxobutanoic acid + NADPH + H+ (R04440, EC 1.1.1.86). Catalysed by ketol-acid reductoisomerase: ilvC.
- Alternative to steps 2-3: (S)-2-Acetolactate => (R)-2,3-Dihydroxy-3-methylbutanoate. (R)-2,3-Dihydroxy-3-methylbutanoate + NADP+ <=> (S)-2-Acetolactate + NADPH + H+ (R04439, EC 1.1.1.86). Catalysed by ketol-acid reductoisomerase: ilvC.
4) (R)-2,3-Dihydroxy-3-methylbutanoate => 3-Methyl-2-oxobutanoic acid. (R)-2,3-Dihydroxy-3-methylbutanoate <=> 3-Methyl-2-oxobutanoic acid + H2O (R04441, EC 4.2.1.9). Catalysed by dihydroxy-acid dehydratase: ilvD (CYG50_17590).
5) 3-Methyl-2-oxobutanoic acid <=> L-Valine. L-Valine + 2-Oxoglutarate <=> 3-Methyl-2-oxobutanoic acid + L-Glutamate (R01214, EC 2.6.1.42). Catalysed by branched-chain amino acid aminotransferase: CYG50_17585.
6) New starting compound: 2-Oxobutanoate => (S)-2-Aceto-2-hydroxybutanoate. Pyruvate + 2-Oxobutanoate <=> (S)-2-Aceto-2-hydroxybutanoate + CO2 (R08648, EC 2.2.1.6). Catalysed by acetolactate synthase I/II/III large subunit: ilvB, CYG50_17575, ilvI; acetolactate synthase I/III small subunit: ilvN; acetolactate synthase II small subunit: ilvM.
7) (S)-2-Aceto-2-hydroxybutanoate <=> (R)-3-Hydroxy-3-methyl-2-oxopentanoate (R05069, EC 1.1.1.86). Catalysed by ketol-acid reductoisomerase: ilvC.
8) (R)-3-Hydroxy-3-methyl-2-oxopentanoate => (R)-2,3-Dihydroxy-3-methylpentanoate. (R)-2,3-Dihydroxy-3-methylpentanoate + NADP+ <=> (R)-3-Hydroxy-3-methyl-2-oxopentanoate + NADPH + H+ (R05068, EC 1.1.1.86). Catalysed by ketol-acid reductoisomerase: ilvC.
9) (R)-2,3-Dihydroxy-3-methylpentanoate => (S)-3-Methyl-2-oxopentanoic acid. (R)-2,3-Dihydroxy-3-methylpentanoate <=> (S)-3-Methyl-2-oxopentanoic acid + H2O (R05070, EC 4.2.1.9). Catalysed by dihydroxy-acid dehydratase: ilvD.
10) (S)-3-Methyl-2-oxopentanoic acid <=> L-Isoleucine. L-Isoleucine + 2-Oxoglutarate <=> (S)-3-Methyl-2-oxopentanoic acid + L-Glutamate (R02199, EC 2.6.1.42). Catalysed by branched-chain amino acid aminotransferase: CYG50_17585.

Reaction sequence 2
1) L-Aspartate => 4-Phospho-L-aspartate. ATP + L-Aspartate <=> ADP + 4-Phospho-L-aspartate (R00480, EC 2.7.2.4). Catalysed by aspartate kinase: lysC (CYG50_13955); bifunctional aspartokinase / homoserine dehydrogenase 1: thrA (CYG50_12385); bifunctional aspartokinase / homoserine dehydrogenase 2: CYG50_17140.
2) 4-Phospho-L-aspartate => L-Aspartate 4-semialdehyde. L-Aspartate 4-semialdehyde + Orthophosphate + NADP+ <=> 4-Phospho-L-aspartate + NADPH + H+ (R02291, EC 1.2.1.11). Catalysed by aspartate-semialdehyde dehydrogenase: asd (CYG50_16155).
3) L-Aspartate 4-semialdehyde => (2S,4S)-4-Hydroxy-2,3,4,5-tetrahydrodipicolinate. L-Aspartate 4-semialdehyde + Pyruvate <=> (2S,4S)-4-Hydroxy-2,3,4,5-tetrahydrodipicolinate + H2O (R10147, EC 4.3.3.7). Catalysed by 4-hydroxy-tetrahydrodipicolinate synthase: dapA (CYG50_03945), dapA (CYG50_06825).
4) (2S,4S)-4-Hydroxy-2,3,4,5-tetrahydrodipicolinate => 2,3,4,5-Tetrahydrodipicolinate. 2,3,4,5-Tetrahydrodipicolinate + NAD+ + H2O <=> (2S,4S)-4-Hydroxy-2,3,4,5-tetrahydrodipicolinate + NADH + H+ (R04198, EC 1.17.1.8). Catalysed by 4-hydroxy-tetrahydrodipicolinate reductase: dapB (CYG50_12230). Alternatively: 2,3,4,5-Tetrahydrodipicolinate + NADP+ + H2O <=> (2S,4S)-4-Hydroxy-2,3,4,5-tetrahydrodipicolinate + NADPH + H+ (R04199, EC 1.17.1.8). Catalysed by 4-hydroxy-tetrahydrodipicolinate reductase: dapB.
5) 2,3,4,5-Tetrahydrodipicolinate => N-Succinyl-2-L-amino-6-oxoheptanedioate. Succinyl-CoA + 2,3,4,5-Tetrahydrodipicolinate + H2O <=> CoA + N-Succinyl-2-L-amino-6-oxoheptanedioate (R04365, EC 2.3.1.117). Catalysed by 2,3,4,5-tetrahydropyridine-2,6-dicarboxylate N-succinyltransferase: dapD (CYG50_20740).
6) N-Succinyl-2-L-amino-6-oxoheptanedioate => N-Succinyl-LL-2,6-diaminoheptanedioate. N-Succinyl-LL-2,6-diaminoheptanedioate + 2-Oxoglutarate <=> N-Succinyl-2-L-amino-6-oxoheptanedioate + L-Glutamate (R04475, EC 2.6.1.17). Catalysed by acetylornithine/N-succinyldiaminopimelate aminotransferase: CYG50_14465.
7) N-Succinyl-LL-2,6-diaminoheptanedioate => LL-2,6-Diaminoheptanedioate. N-Succinyl-LL-2,6-diaminoheptanedioate + H2O <=> Succinate + LL-2,6-Diaminoheptanedioate (R02734, EC 3.5.1.18). Catalysed by succinyl-diaminopimelate desuccinylase: dapE (CYG50_04015).
8) LL-2,6-Diaminoheptanedioate <=> meso-2,6-Diaminoheptanedioate (R02735, EC 5.1.1.7). Catalysed by diaminopimelate epimerase: dapF (CYG50_17760).
9) meso-2,6-Diaminoheptanedioate => L-Lysine. meso-2,6-Diaminoheptanedioate <=> L-Lysine + CO2 (R00451, EC 4.1.1.20). Catalysed by diaminopimelate decarboxylase: lysA (CYG50_11025).

Reaction sequence 3 (genes listed for only part of it)
1) L-Aspartate => 4-Phospho-L-aspartate. Reaction R00480 (lysC, thrA, CYG50_17140), as in step 1 of reaction sequence 2.
2) 4-Phospho-L-aspartate => L-Aspartate 4-semialdehyde. Reaction R02291 (asd), as in step 2 of reaction sequence 2.
3) L-Aspartate 4-semialdehyde => L-Homoserine. L-Homoserine + NAD+ <=> L-Aspartate 4-semialdehyde + NADH + H+ (R01773, EC 1.1.1.3). Catalysed by bifunctional aspartokinase / homoserine dehydrogenase 1: thrA; bifunctional aspartokinase / homoserine dehydrogenase 2: CYG50_17140. Alternatively: L-Homoserine + NADP+ <=> L-Aspartate 4-semialdehyde + NADPH + H+ (R01775, EC 1.1.1.3). Catalysed by bifunctional aspartokinase / homoserine dehydrogenase 1: thrA; bifunctional aspartokinase / homoserine dehydrogenase 2: CYG50_17140.
4) L-Homoserine => O-Succinyl-L-homoserine. Succinyl-CoA + L-Homoserine <=> CoA + O-Succinyl-L-homoserine (R01777, EC 2.3.1.46). Catalysed by homoserine O-succinyltransferase/O-acetyltransferase: metA (CYG50_14020).
5) O-Succinyl-L-homoserine => L-Cystathionine. O-Succinyl-L-homoserine + L-Cysteine <=> L-Cystathionine + Succinate (R03260, EC 2.5.1.48). Catalysed by cystathionine gamma-synthase: metB (CYG50_17135).
6) From the product of step 3: L-Homoserine => O-Phospho-L-homoserine. ATP + L-Homoserine <=> ADP + O-Phospho-L-homoserine (R01771, EC 2.7.1.39). Catalysed by homoserine kinase: thrB (CYG50_12380).
7) O-Phospho-L-homoserine => L-Cystathionine. Reaction R13363. No gene is listed for this step.
8) L-Cystathionine => L-Homocysteine. L-Cystathionine + H2O <=> L-Homocysteine + Ammonia + Pyruvate (R01286, EC 4.4.1.13). Catalysed by cysteine-S-conjugate beta-lyase: metC (CYG50_12205), CYG50_22105.
9) L-Homocysteine => L-Methionine. 5-Methyltetrahydrofolate + L-Homocysteine <=> Tetrahydrofolate + L-Methionine (R00946, EC 2.1.1.13). Catalysed by 5-methyltetrahydrofolate--homocysteine methyltransferase: metH (CYG50_13970). Alternatively: 5-Methyltetrahydropteroyltri-L-glutamate + L-Homocysteine <=> Tetrahydropteroyltri-L-glutamate + L-Methionine (R04405, EC 2.1.1.14). Catalysed by 5-methyltetrahydropteroyltriglutamate--homocysteine methyltransferase: CYG50_05950, metE (CYG50_13275).

Reaction sequence 4
1) 5-Phospho-alpha-D-ribose 1-diphosphate => 1-(5-Phospho-D-ribosyl)-ATP. 1-(5-Phospho-D-ribosyl)-ATP + Diphosphate <=> ATP + 5-Phospho-alpha-D-ribose 1-diphosphate (R01071, EC 2.4.2.17). Catalysed by ATP phosphoribosyltransferase: hisG (CYG50_09760).
2) 1-(5-Phospho-D-ribosyl)-ATP => Phosphoribosyl-AMP. 1-(5-Phospho-D-ribosyl)-ATP + H2O <=> Phosphoribosyl-AMP + Diphosphate (R04035, EC 3.6.1.31). Catalysed by phosphoribosyl-AMP cyclohydrolase / phosphoribosyl-ATP pyrophosphohydrolase: CYG50_09795.
3) Phosphoribosyl-AMP => 5-(5-Phospho-D-ribosylaminoformimino)-1-(5-phosphoribosyl)-imidazole-4-carboxamide. Phosphoribosyl-AMP + H2O <=> 5-(5-Phospho-D-ribosylaminoformimino)-1-(5-phosphoribosyl)-imidazole-4-carboxamide (R04037, EC 3.5.4.19). Catalysed by phosphoribosyl-AMP cyclohydrolase / phosphoribosyl-ATP pyrophosphohydrolase: CYG50_09795.
4) 5-(5-Phospho-D-ribosylaminoformimino)-1-(5-phosphoribosyl)-imidazole-4-carboxamide <=> N-(5'-Phospho-D-1'-ribulosylformimino)-5-amino-1-(5''-phospho-D-ribosyl)-4-imidazolecarboxamide (R04640, EC 5.3.1.16). Catalysed by phosphoribosylformimino-5-aminoimidazole carboxamide ribotide isomerase: hisA (CYG50_09785).
5) N-(5'-Phospho-D-1'-ribulosylformimino)-5-amino-1-(5''-phospho-D-ribosyl)-4-imidazolecarboxamide => D-erythro-1-(Imidazol-4-yl)glycerol 3-phosphate. N-(5'-Phospho-D-1'-ribulosylformimino)-5-amino-1-(5''-phospho-D-ribosyl)-4-imidazolecarboxamide + L-Glutamine <=> D-erythro-1-(Imidazol-4-yl)glycerol 3-phosphate + 1-(5'-Phosphoribosyl)-5-amino-4-imidazolecarboxamide + L-Glutamate (R04558, EC 4.3.2.10). Catalysed by imidazole glycerol-phosphate synthase subunit HisF: hisF (CYG50_09790); imidazole glycerol-phosphate synthase subunit HisH: hisH (CYG50_09780).
6) D-erythro-1-(Imidazol-4-yl)glycerol 3-phosphate => 3-(Imidazol-4-yl)-2-oxopropyl phosphate. D-erythro-1-(Imidazol-4-yl)glycerol 3-phosphate <=> 3-(Imidazol-4-yl)-2-oxopropyl phosphate + H2O (R03457, EC 4.2.1.19). Catalysed by imidazoleglycerol-phosphate dehydratase / histidinol-phosphatase: hisB (CYG50_09775).
7) 3-(Imidazol-4-yl)-2-oxopropyl phosphate => L-Histidinol phosphate. L-Histidinol phosphate + 2-Oxoglutarate <=> 3-(Imidazol-4-yl)-2-oxopropyl phosphate + L-Glutamate (R03243, EC 2.6.1.9). Catalysed by histidinol-phosphate aminotransferase: CYG50_03755, hisC (CYG50_09770).
8) L-Histidinol phosphate => L-Histidinol. L-Histidinol phosphate + H2O <=> L-Histidinol + Orthophosphate (R03013, EC 3.1.3.15). Catalysed by imidazoleglycerol-phosphate dehydratase / histidinol-phosphatase: hisB; histidinol-phosphatase: CYG50_05555, CYG50_10140.
9) L-Histidinol => L-Histidinal. L-Histidinol + NAD+ <=> L-Histidinal + NADH + H+ (R03012, EC 1.1.1.23). Catalysed by histidinol dehydrogenase: hisD (CYG50_09765).
10) L-Histidinal => L-Histidine. L-Histidinal + H2O + NAD+ <=> L-Histidine + NADH + H+ (R01163, EC 1.1.1.23). Catalysed by histidinol dehydrogenase: hisD.

Reaction sequence 5
1) Phosphoenolpyruvate + D-Erythrose 4-phosphate => 2-Dehydro-3-deoxy-D-arabino-heptonate 7-phosphate. Phosphoenolpyruvate + D-Erythrose 4-phosphate + H2O <=> 2-Dehydro-3-deoxy-D-arabino-heptonate 7-phosphate + Orthophosphate (R01826, EC 2.5.1.54). Catalysed by 3-deoxy-7-phosphoheptulonate synthase: CYG50_07500, aroG (CYG50_10210), CYG50_10805.
2) 2-Dehydro-3-deoxy-D-arabino-heptonate 7-phosphate => 3-Dehydroquinate. 2-Dehydro-3-deoxy-D-arabino-heptonate 7-phosphate <=> 3-Dehydroquinate + Orthophosphate (R03083, EC 4.2.3.4). Catalysed by 3-dehydroquinate synthase: aroB (CYG50_15690).
3) 3-Dehydroquinate => 3-Dehydroshikimate. 3-Dehydroquinate <=> 3-Dehydroshikimate + H2O (R03084, EC 4.2.1.10). Catalysed by 3-dehydroquinate dehydratase II: aroQ (CYG50_22940).
4) 3-Dehydroshikimate => Shikimate. Shikimate + NADP+ <=> 3-Dehydroshikimate + NADPH + H+ (R02413, EC 1.1.1.25). Catalysed by shikimate dehydrogenase: aroE (CYG50_17510).
5) Shikimate => Shikimate 3-phosphate. ATP + Shikimate <=> ADP + Shikimate 3-phosphate (R02412, EC 2.7.1.71). Catalysed by shikimate kinase: aroL (CYG50_10910), aroK (CYG50_15685).
6) Shikimate 3-phosphate => 5-O-(1-Carboxyvinyl)-3-phosphoshikimate. Phosphoenolpyruvate + Shikimate 3-phosphate <=> Orthophosphate + 5-O-(1-Carboxyvinyl)-3-phosphoshikimate (R03460, EC 2.5.1.19). Catalysed by 3-phosphoshikimate 1-carboxyvinyltransferase: aroA (CYG50_09425).
7) 5-O-(1-Carboxyvinyl)-3-phosphoshikimate => Chorismate. 5-O-(1-Carboxyvinyl)-3-phosphoshikimate <=> Chorismate + Orthophosphate (R01714, EC 4.2.3.5). Catalysed by chorismate synthase: aroC (CYG50_02480).

Reaction sequence 6
1) Chorismate => Anthranilate. Chorismate + Ammonia <=> Anthranilate + Pyruvate + H2O (R00985, EC 4.1.3.27). Catalysed by anthranilate synthase component I: CYG50_04860; anthranilate synthase component II: CYG50_04855. Alternatively: Chorismate + L-Glutamine <=> Anthranilate + Pyruvate + L-Glutamate (R00986, EC 4.1.3.27). Catalysed by anthranilate synthase component I: CYG50_04860; anthranilate synthase component II: CYG50_04855.
2) Anthranilate => N-(5-Phospho-D-ribosyl)anthranilate. N-(5-Phospho-D-ribosyl)anthranilate + Diphosphate <=> Anthranilate + 5-Phospho-alpha-D-ribose 1-diphosphate (R01073, EC 2.4.2.18). Catalysed by anthranilate phosphoribosyltransferase: trpD (CYG50_04850).
3) N-(5-Phospho-D-ribosyl)anthranilate <=> 1-(2-Carboxyphenylamino)-1-deoxy-D-ribulose 5-phosphate (R03509, EC 5.3.1.24). Catalysed by indole-3-glycerol phosphate synthase / phosphoribosylanthranilate isomerase: trpCF (CYG50_04845).
4) 1-(2-Carboxyphenylamino)-1-deoxy-D-ribulose 5-phosphate => Indoleglycerol phosphate. 1-(2-Carboxyphenylamino)-1-deoxy-D-ribulose 5-phosphate <=> Indoleglycerol phosphate + CO2 + H2O (R03508, EC 4.1.1.48). Catalysed by indole-3-glycerol phosphate synthase / phosphoribosylanthranilate isomerase: trpCF.
5) Indoleglycerol phosphate => L-Tryptophan. L-Serine + Indoleglycerol phosphate <=> L-Tryptophan + D-Glyceraldehyde 3-phosphate + H2O (R02722, EC 4.2.1.20). Catalysed by tryptophan synthase alpha chain: trpA (CYG50_04835); tryptophan synthase beta chain: trpB (CYG50_04840).

Reaction sequence 7
1) Glycerone phosphate <=> D-Glyceraldehyde 3-phosphate. D-Glyceraldehyde 3-phosphate <=> Glycerone phosphate (R01015, EC 5.3.1.1). Catalysed by triosephosphate isomerase (TIM): tpiA (CYG50_17030).
2) D-Glyceraldehyde 3-phosphate <=> 3-Phospho-D-glyceroyl phosphate. D-Glyceraldehyde 3-phosphate + Orthophosphate + NAD+ <=> 3-Phospho-D-glyceroyl phosphate + NADH + H+ (R01061, EC 1.2.1.12). Catalysed by glyceraldehyde 3-phosphate dehydrogenase (phosphorylating): gapA (CYG50_04655).
3) 3-Phospho-D-glyceroyl phosphate <=> 3-Phospho-D-glycerate. ATP + 3-Phospho-D-glycerate <=> ADP + 3-Phospho-D-glyceroyl phosphate (R01512, EC 2.7.2.3). Catalysed by phosphoglycerate kinase: CYG50_11680.
4) 3-Phospho-D-glycerate <=> 2-Phospho-D-glycerate. 2-Phospho-D-glycerate <=> 3-Phospho-D-glycerate (R01518, EC 5.4.2.11). Catalysed by 2,3-bisphosphoglycerate-dependent phosphoglycerate mutase: gpmA (CYG50_10200); 2,3-bisphosphoglycerate-dependent phosphoglycerate mutase: gpmB (CYG50_12410).
5) 2-Phospho-D-glycerate <=> Phosphoenolpyruvate. 2-Phospho-D-glycerate <=> Phosphoenolpyruvate + H2O (R00658, EC 4.2.1.11). Catalysed by enolase 1/2/3: CYG50_21445.
6) Phosphoenolpyruvate => Pyruvate. ATP + Pyruvate <=> ADP + Phosphoenolpyruvate (R00200, EC 2.7.1.40). Catalysed by pyruvate kinase: pyk (CYG50_06330), pykF (CYG50_07425).

Reaction sequence 8
1) L-Glutamate => N-Acetyl-L-glutamate. Acetyl-CoA + L-Glutamate <=> CoA + N-Acetyl-L-glutamate (R00259, EC 2.3.1.1). Catalysed by amino-acid N-acetyltransferase: CYG50_20635.
2) N-Acetyl-L-glutamate => N-Acetyl-L-glutamate 5-phosphate. ATP + N-Acetyl-L-glutamate <=> ADP + N-Acetyl-L-glutamate 5-phosphate (R02649, EC 2.7.2.8). Catalysed by acetylglutamate kinase: argB (CYG50_17180).
3) N-Acetyl-L-glutamate 5-phosphate => N-Acetyl-L-glutamate 5-semialdehyde. N-Acetyl-L-glutamate 5-semialdehyde + Orthophosphate + NADP+ <=> N-Acetyl-L-glutamate 5-phosphate + NADPH + H+ (R03443, EC 1.2.1.38). Catalysed by N-acetyl-gamma-glutamyl-phosphate reductase: argC (CYG50_17175).
4) N-Acetyl-L-glutamate 5-semialdehyde => N-Acetylornithine. N-Acetylornithine + 2-Oxoglutarate <=> N-Acetyl-L-glutamate 5-semialdehyde + L-Glutamate (R02283, EC 2.6.1.11). Catalysed by acetylornithine/N-succinyldiaminopimelate aminotransferase: CYG50_14465.
5) N-Acetylornithine => L-Ornithine. N-Acetylornithine + H2O <=> Acetate + L-Ornithine (R00669, EC 3.5.1.16). Catalysed by acetylornithine deacetylase: argE (CYG50_17170).

Reaction sequence 9
1) D-Fructose 6-phosphate + D-Glyceraldehyde 3-phosphate <=> D-Erythrose 4-phosphate + D-Xylulose 5-phosphate (R01067, EC 2.2.1.1). Catalysed by transketolase: tkt (CYG50_08045), tkt (CYG50_11700).
2) D-Erythrose 4-phosphate + D-Fructose 6-phosphate <=> Sedoheptulose 7-phosphate + D-Glyceraldehyde 3-phosphate. Sedoheptulose 7-phosphate + D-Glyceraldehyde 3-phosphate <=> D-Erythrose 4-phosphate + D-Fructose 6-phosphate (R08575, EC 2.2.1.2). Catalysed by transaldolase: tal (CYG50_12305).
3) Sedoheptulose 7-phosphate + D-Glyceraldehyde 3-phosphate <=> D-Ribose 5-phosphate + D-Xylulose 5-phosphate (R01641, EC 2.2.1.1). Catalysed by transketolase: tkt.
4) D-Xylulose 5-phosphate <=> D-Ribulose 5-phosphate. D-Ribulose 5-phosphate <=> D-Xylulose 5-phosphate (R01529, EC 5.1.3.1). Catalysed by ribulose-phosphate 3-epimerase: CYG50_15705.
5) D-Ribulose 5-phosphate <=> D-Ribose 5-phosphate. D-Ribose 5-phosphate <=> D-Ribulose 5-phosphate (R01056, EC 5.3.1.6). Catalysed by ribose 5-phosphate isomerase A: rpiA (CYG50_22760); ribose 5-phosphate isomerase B: rpiB (CYG50_08040).

Reaction sequence 10
1) 3-Phospho-D-glycerate <=> 3-Phosphonooxypyruvate. 3-Phospho-D-glycerate + NAD+ <=> 3-Phosphonooxypyruvate + NADH + H+ (R01513, EC 1.1.1.95). Catalysed by D-3-phosphoglycerate dehydrogenase / 2-oxoglutarate reductase: serA (CYG50_22765).
2) 3-Phosphonooxypyruvate <=> O-Phospho-L-serine. O-Phospho-L-serine + 2-Oxoglutarate <=> 3-Phosphonooxypyruvate + L-Glutamate (R04173, EC 2.6.1.52). Catalysed by phosphoserine aminotransferase: serC (CYG50_09430).
3) O-Phospho-L-serine => L-Serine. O-Phospho-L-serine + H2O <=> L-Serine + Orthophosphate (R00582, EC 3.1.3.3). Catalysed by phosphoserine phosphatase: CYG50_12455.

Reaction sequence 11
1) Chorismate <=> Prephenate (R01715, EC 5.4.99.5). Catalysed by chorismate mutase / prephenate dehydratase: pheA (CYG50_10790); chorismate mutase / prephenate dehydrogenase: tyrA (CYG50_10800).
2) Prephenate => Phenylpyruvate. Prephenate <=> Phenylpyruvate + H2O + CO2 (R01373, EC 4.2.1.51). Catalysed by chorismate mutase / prephenate dehydratase: pheA.
3) Phenylpyruvate => L-Phenylalanine. L-Phenylalanine + 2-Oxoglutarate <=> Phenylpyruvate + L-Glutamate (R00694, EC 2.6.1.1, 2.6.1.57, 2.6.1.9). Catalysed by aspartate aminotransferase: CYG50_09325; histidinol-phosphate aminotransferase: CYG50_03755, hisC; aromatic-amino-acid transaminase: CYG50_13365.

Reaction sequence 12
1) Chorismate => Prephenate. Reaction R01715 (pheA, tyrA), as in step 1 of reaction sequence 11.
2) Prephenate => 3-(4-Hydroxyphenyl)pyruvate. Prephenate + NAD+ <=> 3-(4-Hydroxyphenyl)pyruvate + CO2 + NADH + H+ (R01728, EC 1.3.1.12). Catalysed by chorismate mutase / prephenate dehydrogenase: tyrA.
3) 3-(4-Hydroxyphenyl)pyruvate => L-Tyrosine. L-Tyrosine + 2-Oxoglutarate <=> 3-(4-Hydroxyphenyl)pyruvate + L-Glutamate (R00734, EC 2.6.1.1, 2.6.1.57, 2.6.1.9). Catalysed by aspartate aminotransferase: CYG50_09325; histidinol-phosphate aminotransferase: CYG50_03755, hisC; aromatic-amino-acid transaminase: CYG50_13365.

Reaction sequence 13
1) Oxaloacetate + Acetyl-CoA => Citrate. Citrate + CoA <=> Acetyl-CoA + H2O + Oxaloacetate (R00351, EC 2.3.3.1, 2.3.3.5). Catalysed by citrate synthase: CYG50_10335; 2-methylcitrate synthase: prpC (CYG50_01465).
2) Citrate => Isocitrate. Citrate <=> cis-Aconitate + H2O (R01325, EC 4.2.1.3). Catalysed by aconitate hydratase: acnA (CYG50_04930); aconitate hydratase 2 / 2-methylisocitrate dehydratase: acnB (CYG50_22725). Then: Isocitrate <=> cis-Aconitate + H2O (R01900, EC 4.2.1.3). Catalysed by aconitate hydratase: acnA; aconitate hydratase 2 / 2-methylisocitrate dehydratase: acnB. Alternatively: Citrate <=> Isocitrate (R01324, EC 4.2.1.3). Catalysed by aconitate hydratase: acnA; aconitate hydratase 2 / 2-methylisocitrate dehydratase: acnB.
3) Isocitrate => 2-Oxoglutarate. Isocitrate + NADP+ <=> Oxalosuccinate + NADPH + H+ (R01899, EC 1.1.1.42). Catalysed by isocitrate dehydrogenase: CYG50_03400. Then: Oxalosuccinate <=> 2-Oxoglutarate + CO2 (R00268, EC 1.1.1.42). Catalysed by isocitrate dehydrogenase: CYG50_03400. Alternatively: Isocitrate + NADP+ <=> 2-Oxoglutarate + CO2 + NADPH + H+ (R00267, EC 1.1.1.42). Catalysed by isocitrate dehydrogenase: CYG50_03400.

Reaction sequence 14
1) L-Glutamate => L-Glutamyl 5-phosphate. ATP + L-Glutamate <=> ADP + L-Glutamyl 5-phosphate (R00239, EC 2.7.2.11). Catalysed by glutamate 5-kinase: proB (CYG50_10920).
2) L-Glutamyl 5-phosphate => L-Glutamate 5-semialdehyde. L-Glutamate 5-semialdehyde + Orthophosphate + NADP+ <=> L-Glutamyl 5-phosphate + NADPH + H+ (R03313, EC 1.2.1.41). Catalysed by glutamate-5-semialdehyde dehydrogenase: proA (CYG50_10915).
3) L-Glutamate 5-semialdehyde => (S)-1-Pyrroline-5-carboxylate. L-Glutamate 5-semialdehyde <=> (S)-1-Pyrroline-5-carboxylate + H2O (R03314). Non-enzymatic.
4) (S)-1-Pyrroline-5-carboxylate => L-Proline. L-Proline + NADP+ <=> (S)-1-Pyrroline-5-carboxylate + NADPH + H+ (R01251, EC 1.5.1.2). Catalysed by pyrroline-5-carboxylate reductase: CYG50_11080.

Reaction sequence 15
1) Carbamoyl phosphate + L-Ornithine => L-Citrulline. Carbamoyl phosphate + L-Ornithine <=> Orthophosphate + L-Citrulline (R01398, EC 2.1.3.3). Catalysed by ornithine carbamoyltransferase: argF (CYG50_18400).
2) L-Citrulline + L-Aspartate => N-(L-Arginino)succinate. ATP + L-Citrulline + L-Aspartate <=> AMP + Diphosphate + N-(L-Arginino)succinate (R01954, EC 6.3.4.5). Catalysed by argininosuccinate synthase: CYG50_17185.
3) N-(L-Arginino)succinate => L-Arginine + Fumarate. N-(L-Arginino)succinate <=> Fumarate + L-Arginine (R01086, EC 4.3.2.1). Catalysed by argininosuccinate lyase: argH (CYG50_17190).

Reaction sequence 16
1) L-Serine => O-Acetyl-L-serine. L-Serine + Acetyl-CoA <=> O-Acetyl-L-serine + CoA (R00586, EC 2.3.1.30). Catalysed by serine O-acetyltransferase: cysE (CYG50_16575).
2) O-Acetyl-L-serine + Hydrogen sulfide => L-Cysteine. O-Acetyl-L-serine + Hydrogen sulfide <=> L-Cysteine + Acetate (R00897, EC 2.5.1.47). Catalysed by cysteine synthase: cysK (CYG50_02250).

Reaction sequence 17 (genes listed for only part of it)
1) L-Methionine => S-Adenosyl-L-methionine. Orthophosphate + Diphosphate + S-Adenosyl-L-methionine <=> ATP + L-Methionine + H2O (R00177, EC 2.5.1.6). Catalysed by S-adenosylmethionine synthetase: metK (CYG50_22440).
2) S-Adenosyl-L-methionine => S-Adenosyl-L-homocysteine. Reaction R10404. No gene is listed for this step.
3) S-Adenosyl-L-homocysteine => S-Ribosyl-L-homocysteine. S-Adenosyl-L-homocysteine + H2O <=> S-Ribosyl-L-homocysteine + Adenine (R00194, EC 3.2.2.9). Catalysed by adenosylhomocysteine nucleosidase: mtnN (CYG50_21415).
4) S-Ribosyl-L-homocysteine => L-Homocysteine. S-Ribosyl-L-homocysteine <=> (S)-4,5-Dihydroxypentane-2,3-dione + L-Homocysteine (R01291, EC 4.4.1.21). Catalysed by S-ribosylhomocysteine lyase: luxS (CYG50_10850).
5) L-Homocysteine => L-Cystathionine. Reaction R10305. No gene is listed for this step.
6) L-Cystathionine => L-Cysteine. L-Cystathionine + H2O <=> L-Cysteine + Ammonia + 2-Oxobutanoate (R01001, EC 4.4.1.1). Catalysed by cystathionine gamma-lyase: CYG50_22090.

Reaction sequence 18 (genes listed for only part of it)
1) Pyruvate => (R)-2-Methylmalate. Reaction R07399. No gene is listed for this step.
2) (R)-2-Methylmalate => 2-Methylmaleate. (R)-2-Methylmalate <=> 2-Methylmaleate + H2O (R03896, EC 4.2.1.35). Catalysed by 3-isopropylmalate/(R)-2-methylmalate dehydratase large subunit: leuC (CYG50_22495); 3-isopropylmalate/(R)-2-methylmalate dehydratase small subunit: leuD (CYG50_22490).
3) 2-Methylmaleate => D-erythro-3-Methylmalate. 2-Methylmaleate + H2O <=> D-erythro-3-Methylmalate (R03898, EC 4.2.1.35). Catalysed by 3-isopropylmalate/(R)-2-methylmalate dehydratase large subunit: leuC; 3-isopropylmalate/(R)-2-methylmalate dehydratase small subunit: leuD.
4) D-erythro-3-Methylmalate => 2-Oxobutanoate. 2-Oxobutanoate + CO2 + NADH + H+ <=> D-erythro-3-Methylmalate + NAD+ (R00994, EC 1.1.1.85). Catalysed by 3-isopropylmalate dehydrogenase: leuB (CYG50_22500).

Reaction sequence 19 (genes listed for only part of it)
1) D-Ribulose 5-phosphate + Formaldehyde <=> D-arabino-Hex-3-ulose 6-phosphate. Reaction R05338. No gene is listed for this step.
2) D-arabino-Hex-3-ulose 6-phosphate <=> D-Fructose 6-phosphate. Reaction R05339. No gene is listed for this step.
3) D-Fructose 6-phosphate <=> D-Fructose 1,6-bisphosphate. ATP + D-Fructose 6-phosphate <=> ADP + D-Fructose 1,6-bisphosphate (R00756, EC 2.7.1.11). Catalysed by 6-phosphofructokinase 1: pfkA (CYG50_17005).
4) D-Fructose 1,6-bisphosphate <=> D-Glyceraldehyde 3-phosphate. D-Fructose 1,6-bisphosphate <=> Glycerone phosphate + D-Glyceraldehyde 3-phosphate (R01068, EC 4.1.2.13). Catalysed by fructose-bisphosphate aldolase, class II: fbaA (CYG50_11675).

Further reactions
- N-Acetyl-L-citrulline => L-Citrulline. N-Acetyl-L-citrulline + H2O <=> Acetate + L-Citrulline (R09107, EC 3.5.1.16). Catalysed by acetylornithine deacetylase: argE.
- L-2-Amino-6-oxoheptanedioate => meso-2,6-Diaminoheptanedioate. meso-2,6-Diaminoheptanedioate + NADP+ + H2O <=> L-2-Amino-6-oxoheptanedioate + Ammonia + NADPH + H+ (R02755, EC 1.4.1.16). Catalysed by diaminopimelate dehydrogenase: CYG50_21290.
- L-Threonine => 2-Oxobutanoate. L-Threonine <=> 2-Oxobutanoate + Ammonia (R00996, EC 4.3.1.19). Catalysed by threonine dehydratase: ilvA (CYG50_17595).
- O-Phospho-L-homoserine => L-Threonine. O-Phospho-L-homoserine + H2O <=> L-Threonine + Orthophosphate (R01466, EC 4.2.3.1). Catalysed by threonine synthase: thrC (CYG50_12375).
- Prephenate => L-Arogenate. Oxaloacetate + L-Arogenate <=> L-Aspartate + Prephenate (R01731, EC 2.6.1.57). Catalysed by aromatic-amino-acid transaminase: CYG50_13365.
- L-Arogenate => L-Phenylalanine. L-Arogenate <=> L-Phenylalanine + H2O + CO2 (R00691, EC 4.2.1.51). Catalysed by chorismate mutase / prephenate dehydratase: pheA.
- D-Ribose 5-phosphate => 5-Phospho-alpha-D-ribose 1-diphosphate. ATP + D-Ribose 5-phosphate <=> AMP + 5-Phospho-alpha-D-ribose 1-diphosphate (R01049, EC 2.7.6.1). Catalysed by ribose-phosphate pyrophosphokinase: CYG50_06915.
- 3-Methyl-2-oxobutanoic acid => alpha-Isopropylmalate. alpha-Isopropylmalate + CoA <=> Acetyl-CoA + 3-Methyl-2-oxobutanoic acid + H2O (R01213, EC 2.3.3.13). Catalysed by 2-isopropylmalate synthase: leuA (CYG50_22505).
- alpha-Isopropylmalate => (2R,3S)-3-Isopropylmalate. (2R,3S)-3-Isopropylmalate <=> alpha-Isopropylmalate (R10170, EC 4.2.1.33). Catalysed by 3-isopropylmalate/(R)-2-methylmalate dehydratase large subunit: leuC; 3-isopropylmalate/(R)-2-methylmalate dehydratase small subunit: leuD.
- (2R,3S)-3-Isopropylmalate => 4-Methyl-2-oxopentanoate. (2R,3S)-3-Isopropylmalate + NAD+ <=> 4-Methyl-2-oxopentanoate + CO2 + NADH + H+ (R10052, EC 1.1.1.85). Catalysed by 3-isopropylmalate dehydrogenase: leuB.
- L-Aspartate <=> Oxaloacetate. L-Aspartate + 2-Oxoglutarate <=> Oxaloacetate + L-Glutamate (R00355, EC 2.6.1.1). Catalysed by aspartate aminotransferase: CYG50_09325.
- L-Aspartate => L-Asparagine. ATP + L-Aspartate + Ammonia <=> AMP + Diphosphate + L-Asparagine (R00483, EC 6.3.1.1). Catalysed by aspartate--ammonia ligase: CYG50_15925.
- L-Glutamate => L-Glutamine. ATP + L-Glutamate + Ammonia <=> ADP + Orthophosphate + L-Glutamine (R00253, EC 6.3.1.2). Catalysed by glutamine synthetase: CYG50_14735.
- L-Glutamine => L-Glutamate. 2 L-Glutamate + NADP+ <=> L-Glutamine + 2-Oxoglutarate + NADPH + H+ (R00114, EC 1.4.1.13). Catalysed by glutamate synthase (NADPH) small chain: CYG50_19950.
- L-Threonine <=> Glycine. L-Threonine <=> Glycine + Acetaldehyde (R00751, EC 4.1.2.48). Catalysed by threonine aldolase: CYG50_05350.
- Glycine <=> L-Serine. 5,10-Methylenetetrahydrofolate + Glycine + H2O <=> Tetrahydrofolate + L-Serine (R00945, EC 2.1.2.1). Catalysed by glycine hydroxymethyltransferase: CYG50_01975.
- L-Serine => Pyruvate. L-Serine <=> Pyruvate + Ammonia (R00220, EC 4.3.1.17, 4.3.1.19). Catalysed by L-serine dehydratase: CYG50_04490, CYG50_09740; threonine dehydratase: ilvA.
- 2-Oxoglutarate <=> L-Glutamate. L-Alanine + 2-Oxoglutarate <=> Pyruvate + L-Glutamate (R00258, EC 2.6.1.2). Catalysed by alanine-synthesizing transaminase: CYG50_02690.
- (S)-1-Pyrroline-5-carboxylate => L-Proline. L-Proline + NAD+ <=> (S)-1-Pyrroline-5-carboxylate + NADH + H+ (R01248, EC 1.5.1.2). Catalysed by pyrroline-5-carboxylate reductase: CYG50_11080.
- O-Phospho-L-serine => L-Cysteine. O-Phospho-L-serine + Hydrogen sulfide <=> L-Cysteine + Orthophosphate (R07274, EC 2.5.1.47). Catalysed by cysteine synthase: cysK.
- O-Acetyl-L-serine => S-Sulfo-L-cysteine. O-Acetyl-L-serine + Thiosulfate <=> S-Sulfo-L-cysteine + Acetate (R03132, EC 2.5.1.144). Catalysed by S-sulfo-L-cysteine synthase (O-acetyl-L-serine-dependent): cysM (CYG50_02200).
- L-Histidinol => L-Histidine. L-Histidinol + 2 NAD+ + H2O <=> L-Histidine + 2 NADH + 2 H+ (R01158, EC 1.1.1.23). Catalysed by histidinol dehydrogenase: hisD.
- L-Leucine <=> 4-Methyl-2-oxopentanoate. L-Leucine + 2-Oxoglutarate <=> 4-Methyl-2-oxopentanoate + L-Glutamate (R01090, EC 2.6.1.42). Catalysed by branched-chain amino acid aminotransferase: CYG50_17585.

The pathway described above: Biosynthesis of amino acids - Providencia huaxiensis
KEGG pathway prq01230
Class: Pathway map

This map presents a modular architecture of the biosynthesis pathways of twenty amino acids, which may be viewed as consisting of the core part and its extensions. The core part is the KEGG module for conversion of three-carbon compounds from glyceraldehyde-3P to pyruvate, together with the pathways around serine and glycine. This KEGG module is the most conserved one in the KEGG MODULE database and is found in almost all the completely sequenced genomes. The extensions are the pathways containing the reaction modules RM001, RM033, RM032, and RM002 for biosynthesis of branched-chain amino acids (left) and basic amino acids (bottom), and the pathways for biosynthesis of histidine and aromatic amino acids (top right). It is interesting to note that the so-called essential amino acids that cannot be synthesized in human and other organisms generally appear in these extensions. Furthermore, the bottom extension of basic amino acids appears to be most divergent containing multiple pathways for lysine biosynthesis and multiple gene sets for arginine biosynthesis.

Modules complete in this genome
- Lysine biosynthesis, DAP dehydrogenase pathway, aspartate => lysine (M00526)
- Valine/isoleucine biosynthesis, pyruvate => valine / 2-oxobutanoate => isoleucine (M00019)
- Serine biosynthesis, glycerate-3P => serine (M00020)
- Cysteine biosynthesis, serine => cysteine (M00021)
- Shikimate pathway, phosphoenolpyruvate + erythrose-4P => chorismate (M00022)
- Tryptophan biosynthesis, chorismate => tryptophan (M00023)
- Phenylalanine biosynthesis, chorismate => phenylpyruvate => phenylalanine (M00024)
- Tyrosine biosynthesis, chorismate => HPP => tyrosine (M00025)
- Histidine biosynthesis, PRPP => histidine (M00026)
- Ornithine biosynthesis, glutamate => ornithine (M00028)
- Citrate cycle, first carbon oxidation, oxaloacetate => 2-oxoglutarate (M00010)
- Glycolysis, core module involving three-carbon compounds (M00002)
- PRPP biosynthesis, ribose-5P => PRPP (M00005)
- Pentose phosphate pathway, non-oxidative phase, fructose-6P => ribose-5P (M00007)
- Proline biosynthesis, glutamate => proline (M00015)
- Lysine biosynthesis, succinyl-DAP pathway, aspartate => lysine (M00016)
- Methionine biosynthesis, aspartate => homoserine => methionine (M00017)
- Threonine biosynthesis, aspartate => homoserine => threonine (M00018)
- Isoleucine biosynthesis, threonine => 2-oxobutanoate => isoleucine (M00570)
- Leucine biosynthesis, 2-oxoisovalerate => 2-oxoisocaproate (M00432)
- Arginine biosynthesis, ornithine => arginine (M00844)
